BiGGr 562_50216: Reactions with no subsystem (part 4 of 4)
Organism: Escherichia coli (genome 562.50216)
580 reactions and 249 genes.

444. Phosphatidate phosphatase (periplasmic, n-C18:1)
   H2O + 1,2-dioctadec-11-enoyl-sn-glycerol 3-phosphate -> 1,2-di-[(11Z)-octadecenoyl]glycerol + phosphate  (periplasm)
   Genes: KMAFMOPC_02856

445. Phospholipase A1 (phosphatidylglycerol, n-C18:1) (periplasm)
   H2O + Phosphatidylglycerol (dioctadec-11-enoyl, n-C18:1) -> 2-Acyl-sn-glycero-3-phosphoglycerol (n-C18:1) + hydron + oleate  (periplasm)
   Genes: KMAFMOPC_00297

446. Phospholipase A2 (phosphatidylglycerol, n-C18:1) (periplasm)
   H2O + Phosphatidylglycerol (dioctadec-11-enoyl, n-C18:1) -> 1-Acyl-sn-glycero-3-phosphoglycerol (n-C18:1) + hydron + oleate  (periplasm)
   Genes: KMAFMOPC_00297

447. Lysophospholipase L1 (2-acylglycerophosphoglycerol, n-C18:1) (periplasm)
   1-Acyl-sn-glycero-3-phosphoglycerol (n-C18:1) + H2O -> sn-glycero-3-phosphoglycerol(1-) + hydron + oleate  (periplasm)
   Genes: KMAFMOPC_03652

448. Cardiolipin synthase (periplasmic, n-C12:0)
   2 Phosphatidylglycerol (didodecanoyl, n-C12:0) <-> Cardiolipin (tetradodecanoyl, n-C12:0) + glycerol  (periplasm)
   Genes: KMAFMOPC_03359 or KMAFMOPC_02888

449. Cardiolipin hydrolase (periplasm, n-C12:0)
   Cardiolipin (tetradodecanoyl, n-C12:0) + H2O -> hydron + 1,2-didodecanoyl-sn-glycerol 3-phosphate + Phosphatidylglycerol (didodecanoyl, n-C12:0)  (periplasm)

450. Phosphatidate phosphatase (periplasmic, n-C12:0)
   H2O + 1,2-didodecanoyl-sn-glycerol 3-phosphate -> 1,2-dilauroyl-sn-glycerol + phosphate  (periplasm)
   Genes: KMAFMOPC_02856

451. Phospholipase A2 (phosphatidate, n-C12:0) (periplasm)
   H2O + 1,2-didodecanoyl-sn-glycerol 3-phosphate -> 1-lauroyl-sn-glycerol 3-phosphate(2-) + dodecanoate + hydron  (periplasm)
   Genes: KMAFMOPC_00297

452. Phospholipase A1 (phosphatidate, n-C12:0) (periplasm)
   H2O + 1,2-didodecanoyl-sn-glycerol 3-phosphate -> 2-dodecanoyl-sn-glycerol 3-phosphate + dodecanoate  (periplasm)
   Genes: KMAFMOPC_00297

453. Phospholipase A1 (phosphatidylglycerol, n-C12:0) (periplasm)
   H2O + Phosphatidylglycerol (didodecanoyl, n-C12:0) -> 2-Acyl-sn-glycero-3-phosphoglycerol (n-C12:0) + dodecanoate + hydron  (periplasm)
   Genes: KMAFMOPC_00297

454. Phospholipase A2 (phosphatidylglycerol, n-C12:0) (periplasm)
   H2O + Phosphatidylglycerol (didodecanoyl, n-C12:0) -> 1-Acyl-sn-glycero-3-phosphoglycerol (n-C12:0) + dodecanoate + hydron  (periplasm)
   Genes: KMAFMOPC_00297

455. Lysophospholipase L1 (2-acylglycerophosphoglycerol, n-C12:0) (periplasm)
   1-Acyl-sn-glycero-3-phosphoglycerol (n-C12:0) + H2O -> dodecanoate + sn-glycero-3-phosphoglycerol(1-) + hydron  (periplasm)
   Genes: KMAFMOPC_03652

456. Cardiolipin synthase (periplasmic, n-C16:0)
   2 Phosphatidylglycerol (dihexadecanoyl, n-C16:0) <-> Cardiolipin (tetrahexadecanoyl, n-C16:0) + glycerol  (periplasm)
   Genes: KMAFMOPC_03359 or KMAFMOPC_02888

457. Cardiolipin hydrolase (periplasm, n-C16:0)
   Cardiolipin (tetrahexadecanoyl, n-C16:0) + H2O -> hydron + 1,2-dihexadecanoyl-sn-glycerol-3-phosphate(2-) + Phosphatidylglycerol (dihexadecanoyl, n-C16:0)  (periplasm)

458. Apolipoprotein N-acyltransferase (phosphatidylglycerol, periplasm)
   Applipoprotein + Phosphatidylglycerol (dihexadecanoyl, n-C16:0) -> 2-Acyl-sn-glycero-3-phosphoglycerol (n-C16:0) + Lipoprotein  (periplasm)
   Genes: KMAFMOPC_02466 and KMAFMOPC_03511

459. Phospholipase A2 (phosphatidylglycerol, n-C16:0) (periplasm)
   H2O + Phosphatidylglycerol (dihexadecanoyl, n-C16:0) -> 1-hexadecanoyl-sn-glycero-3-phospho-(1'-sn-glycerol)(1-) + hydron + hexadecanoate  (periplasm)
   Genes: KMAFMOPC_00297

460. Phospholipase A1 (phosphatidylglycerol, n-C16:0) (periplasm)
   H2O + Phosphatidylglycerol (dihexadecanoyl, n-C16:0) -> 2-Acyl-sn-glycero-3-phosphoglycerol (n-C16:0) + hydron + hexadecanoate  (periplasm)
   Genes: KMAFMOPC_00297

461. Phospholipase A1 (phosphatidate, n-C16:0) (periplasm)
   H2O + 1,2-dihexadecanoyl-sn-glycerol-3-phosphate(2-) -> 2-hexadecanoyl-sn-glycerol 3-phosphate + hexadecanoate  (periplasm)
   Genes: KMAFMOPC_00297

462. Cardiolipin synthase (periplasmic, n-C16:1)
   2 Phosphatidylglycerol (dihexadec-9-enoyl, n-C16:1) <-> Cardiolipin (tetrahexadec-9-enoyl, n-C16:1) + glycerol  (periplasm)
   Genes: KMAFMOPC_02888 or KMAFMOPC_03359

463. Cardiolipin hydrolase (periplasm, n-C16:1)
   Cardiolipin (tetrahexadec-9-enoyl, n-C16:1) + H2O -> hydron + 1,2-dihexadec-9-enoyl-sn-glycerol 3-phosphate + Phosphatidylglycerol (dihexadec-9-enoyl, n-C16:1)  (periplasm)

464. Phosphatidate phosphatase (periplasmic, n-C16:1)
   H2O + 1,2-dihexadec-9-enoyl-sn-glycerol 3-phosphate -> 1,2-di-palmitoleoyl-2-sn-glycerol + phosphate  (periplasm)
   Genes: KMAFMOPC_02856

465. Phospholipase A2 (phosphatidate, n-C16:1) (periplasm)
   H2O + 1,2-dihexadec-9-enoyl-sn-glycerol 3-phosphate -> 1-hexadec-9-enoyl-sn-glycerol 3-phosphate + hydron + palmitoleate  (periplasm)
   Genes: KMAFMOPC_00297

466. Lysophospholipase L1 (2-acylglycerophosphotidate, n-C16:1) (periplasm)
   1-hexadec-9-enoyl-sn-glycerol 3-phosphate + H2O -> sn-glycerol 3-phosphate(2-) + hydron + palmitoleate  (periplasm)
   Genes: KMAFMOPC_03652

467. Phospholipase A1 (phosphatidate, n-C16:1) (periplasm)
   H2O + 1,2-dihexadec-9-enoyl-sn-glycerol 3-phosphate -> 2-hexadec-9-enoyl-sn-glycerol 3-phosphate + palmitoleate  (periplasm)
   Genes: KMAFMOPC_00297

468. Phospholipase A1 (phosphatidylglycerol, n-C16:1) (periplasm)
   H2O + Phosphatidylglycerol (dihexadec-9-enoyl, n-C16:1) -> 2-Acyl-sn-glycero-3-phosphoglycerol (n-C16:1) + hydron + palmitoleate  (periplasm)
   Genes: KMAFMOPC_00297

469. Phospholipase A2 (phosphatidylglycerol, n-C16:1) (periplasm)
   H2O + Phosphatidylglycerol (dihexadec-9-enoyl, n-C16:1) -> 1-Acyl-sn-glycero-3-phosphoglycerol (n-C16:1) + hydron + palmitoleate  (periplasm)
   Genes: KMAFMOPC_00297

470. Lysophospholipase L1 (2-acylglycerophosphoglycerol, n-C16:1) (periplasm)
   1-Acyl-sn-glycero-3-phosphoglycerol (n-C16:1) + H2O -> sn-glycero-3-phosphoglycerol(1-) + hydron + palmitoleate  (periplasm)
   Genes: KMAFMOPC_03652

471. Cardiolipin synthase (periplasmic, n-C14:1)
   2 Phosphatidylglycerol (ditetradec-7-enoyl, n-C14:1) <-> Cardiolipin (tetratetradec-7-enoyl, n-C14:1) + glycerol  (periplasm)
   Genes: KMAFMOPC_02888 or KMAFMOPC_03359

472. Cardiolipin hydrolase (periplasm, n-C14:1)
   Cardiolipin (tetratetradec-7-enoyl, n-C14:1) + H2O -> hydron + 1,2-ditetradec-7-enoyl-sn-glycerol 3-phosphate + Phosphatidylglycerol (ditetradec-7-enoyl, n-C14:1)  (periplasm)

473. Phosphatidate phosphatase (periplasmic, n-C14:1)
   H2O + 1,2-ditetradec-7-enoyl-sn-glycerol 3-phosphate -> 1,2-di-(7Z-tetradecenoyl)-sn-glycerol + phosphate  (periplasm)
   Genes: KMAFMOPC_02856

474. Phospholipase A2 (phosphatidate, n-C14:1) (periplasm)
   H2O + 1,2-ditetradec-7-enoyl-sn-glycerol 3-phosphate -> 1-tetradec-7-enoyl-sn-glycerol 3-phosphate + hydron + myristoleate  (periplasm)
   Genes: KMAFMOPC_00297

475. Lysophospholipase L1 (2-acylglycerophosphotidate, n-C14:1) (periplasm)
   1-tetradec-7-enoyl-sn-glycerol 3-phosphate + H2O -> sn-glycerol 3-phosphate(2-) + hydron + myristoleate  (periplasm)
   Genes: KMAFMOPC_03652

476. Phospholipase A1 (phosphatidate, n-C14:1) (periplasm)
   H2O + 1,2-ditetradec-7-enoyl-sn-glycerol 3-phosphate -> 2-tetradec-7-enoyl-sn-glycerol 3-phosphate + myristoleate  (periplasm)
   Genes: KMAFMOPC_00297

477. Phospholipase A1 (phosphatidylglycerol, n-C14:1) (periplasm)
   H2O + Phosphatidylglycerol (ditetradec-7-enoyl, n-C14:1) -> 2-Acyl-sn-glycero-3-phosphoglycerol (n-C14:1) + hydron + myristoleate  (periplasm)
   Genes: KMAFMOPC_00297

478. Phospholipase A2 (phosphatidylglycerol, n-C14:1) (periplasm)
   H2O + Phosphatidylglycerol (ditetradec-7-enoyl, n-C14:1) -> 1-Acyl-sn-glycero-3-phosphoglycerol (n-C14:1) + hydron + myristoleate  (periplasm)
   Genes: KMAFMOPC_00297

479. Lysophospholipase L1 (2-acylglycerophosphoglycerol, n-C14:1) (periplasm)
   1-Acyl-sn-glycero-3-phosphoglycerol (n-C14:1) + H2O -> sn-glycero-3-phosphoglycerol(1-) + hydron + myristoleate  (periplasm)
   Genes: KMAFMOPC_03652

480. Phosphatidylglycerol phosphate phosphatase (periplasm, n-C14:1)
   H2O + Phosphatidylglycerophosphate (ditetradec-7-enoyl, n-C14:1) -> Phosphatidylglycerol (ditetradec-7-enoyl, n-C14:1) + phosphate  (periplasm)
   Genes: KMAFMOPC_03727 or KMAFMOPC_02856

481. Phosphatidylglycerol phosphate phosphatase (periplasm, n-C16:0)
   H2O + Phosphatidylglycerophosphate (dihexadecanoyl, n-C16:0) -> Phosphatidylglycerol (dihexadecanoyl, n-C16:0) + phosphate  (periplasm)
   Genes: KMAFMOPC_03727 or KMAFMOPC_02856

482. Phosphatidylglycerol phosphate phosphatase (periplasm, n-C18:0)
   H2O + Phosphatidylglycerophosphate (dioctadecanoyl, n-C18:0) -> Phosphatidylglycerol (dioctadecanoyl, n-C18:0) + phosphate  (periplasm)
   Genes: KMAFMOPC_03727 or KMAFMOPC_02856

483. Lysophospholipase L2 (2-acylglycerophosphotidate, n-C14:1)
   2-tetradec-7-enoyl-sn-glycerol 3-phosphate + H2O -> sn-glycerol 3-phosphate(2-) + 2 hydron + myristoleate  (cytosol)
   Genes: KMAFMOPC_00293

484. Phosphatidylglycerol synthase (n-C16:0)
   CDP-dipalmitoyl-sn-glycerol(2-) + sn-glycerol 3-phosphate(2-) -> cytidine 5'-monophosphate(2-) + hydron + Phosphatidylglycerophosphate (dihexadecanoyl, n-C16:0)  (cytosol)
   Genes: KMAFMOPC_02197

485. Phosphatidylglycerol phosphate phosphatase (n-C16:0)
   H2O + Phosphatidylglycerophosphate (dihexadecanoyl, n-C16:0) -> Phosphatidylglycerol (dihexadecanoyl, n-C16:0) + phosphate  (cytosol)
   Genes: KMAFMOPC_03727 or KMAFMOPC_02856

486. Murein crosslinking transpeptidase 1A:(A2pm->D-ala) (periplasm)
   Two linked disacharide pentapeptide murein units (uncrosslinked, middle of chain) -> D-alanine + Two disacharide linked murein units, pentapeptide crosslinked tetrapeptide (A2pm->D-ala) (middle of chain)  (periplasm)
   Genes: (KMAFMOPC_03530 and KMAFMOPC_04094 and KMAFMOPC_00761) or (KMAFMOPC_03530 and KMAFMOPC_04094 and KMAFMOPC_04032)

487. Murein D,D-carboxypeptidase (murein5px4p) (periplasm)
   H2O + Two disacharide linked murein units, pentapeptide crosslinked tetrapeptide (A2pm->D-ala) (middle of chain) -> D-alanine + Two disacharide linked murein units, tetrapeptide corsslinked tetrapeptide (A2pm->D-ala) (middle of chain)  (periplasm)
   Genes: KMAFMOPC_03533 or KMAFMOPC_00976 or KMAFMOPC_03309 or KMAFMOPC_02079 or KMAFMOPC_03769 or KMAFMOPC_01673

488. Murein D,D-endopeptidase (murein4px4p) (periplasm)
   H2O + Two disacharide linked murein units, tetrapeptide corsslinked tetrapeptide (A2pm->D-ala) (middle of chain) -> Two linked disacharide tetrapeptide murein units (uncrosslinked, middle of chain)  (periplasm)
   Genes: KMAFMOPC_00976 or KMAFMOPC_01766 or KMAFMOPC_01958 or KMAFMOPC_02489 or KMAFMOPC_02278 or KMAFMOPC_01917 or KMAFMOPC_03769

489. Murein lytic transglycosylase (murein4p4p) (periplasm)
   Two linked disacharide tetrapeptide murein units (uncrosslinked, middle of chain) -> 2 N-Acetyl-D-glucosamine(anhydrous)N-Acetylmuramyl-tetrapeptide  (periplasm)
   Genes: KMAFMOPC_01196 or KMAFMOPC_04184 or KMAFMOPC_01317 or KMAFMOPC_01434 or KMAFMOPC_02948 or KMAFMOPC_01547 or KMAFMOPC_03969 or KMAFMOPC_03021

490. N-Acetyl-D-glucosamine(anhydrous)N-Acetylmuramyl-tetrapeptide amidase (periplasm)
   N-Acetyl-D-glucosamine(anhydrous)N-Acetylmuramyl-tetrapeptide + H2O -> L-alanine-D-glutamate-meso-2,6-diaminoheptanedioate-D-alanine + N-Acetyl-D-glucosamine(anhydrous)N-Acetylmuramic acid  (periplasm)
   Genes: KMAFMOPC_01313 or KMAFMOPC_04393 or KMAFMOPC_01668 or KMAFMOPC_03280

491. Tetrapeptide L,D-carboxypeptidase (periplasm)
   L-alanine-D-glutamate-meso-2,6-diaminoheptanedioate-D-alanine + H2O -> L-alanine-D-glutamate-meso-2,6-diaminoheptanedioate + D-alanine  (periplasm)
   Genes: KMAFMOPC_01917

492. N-Acetyl-D-glucosamine(anhydrous)N-Acetylmuramyl-tetrapeptide L,D-carboxypeptidase (periplasmic)
   N-Acetyl-D-glucosamine(anhydrous)N-Acetylmuramyl-tetrapeptide + H2O -> D-alanine + N-Acetyl-D-glucosamine(anhydrous)N-Acetylmuramyl-tripeptide  (periplasm)
   Genes: KMAFMOPC_01917

493. N-Acetyl-D-glucosamine(anhydrous)N-Acetylmuramyl-tripeptide amidase (periplasm)
   N-Acetyl-D-glucosamine(anhydrous)N-Acetylmuramyl-tripeptide + H2O -> L-alanine-D-glutamate-meso-2,6-diaminoheptanedioate + N-Acetyl-D-glucosamine(anhydrous)N-Acetylmuramic acid  (periplasm)
   Genes: KMAFMOPC_04393 or KMAFMOPC_01668 or KMAFMOPC_01313 or KMAFMOPC_03280

494. Murein L,D-carboxypeptidase (murein4p4p) (periplasm)
   H2O + Two linked disacharide tetrapeptide murein units (uncrosslinked, middle of chain) -> D-alanine + Two linked disacharide tetrapeptide and tripeptide murein units (uncrosslinked, middle of chain)  (periplasm)
   Genes: KMAFMOPC_03217 or KMAFMOPC_02121 or KMAFMOPC_03005 or KMAFMOPC_02465 or KMAFMOPC_03329

495. Murein L,D-carboxypeptidase (murein4p3p) (periplasm)
   H2O + Two linked disacharide tetrapeptide and tripeptide murein units (uncrosslinked, middle of chain) -> D-alanine + Two linked disacharide tripeptide murein units (uncrosslinked, middle of chain)  (periplasm)
   Genes: KMAFMOPC_03005 or KMAFMOPC_03329 or KMAFMOPC_02121 or KMAFMOPC_02465 or KMAFMOPC_03217

496. Murein lytic transglycosylase (murein3p3p) (periplasm)
   Two linked disacharide tripeptide murein units (uncrosslinked, middle of chain) -> 2 N-Acetyl-D-glucosamine(anhydrous)N-Acetylmuramyl-tripeptide  (periplasm)
   Genes: KMAFMOPC_04184 or KMAFMOPC_01317 or KMAFMOPC_01434 or KMAFMOPC_02948 or KMAFMOPC_01196 or KMAFMOPC_01547 or KMAFMOPC_03969 or KMAFMOPC_03021

497. Murein lytic transglycosylase (murein4p3p) (periplasm)
   Two linked disacharide tetrapeptide and tripeptide murein units (uncrosslinked, middle of chain) -> N-Acetyl-D-glucosamine(anhydrous)N-Acetylmuramyl-tripeptide + N-Acetyl-D-glucosamine(anhydrous)N-Acetylmuramyl-tetrapeptide  (periplasm)
   Genes: KMAFMOPC_01196 or KMAFMOPC_04184 or KMAFMOPC_01317 or KMAFMOPC_01434 or KMAFMOPC_02948 or KMAFMOPC_01547 or KMAFMOPC_03969 or KMAFMOPC_03021

498. Murein L,D-carboxypeptidase (murein5px4p) (periplasm)
   H2O + Two disacharide linked murein units, pentapeptide crosslinked tetrapeptide (A2pm->D-ala) (middle of chain) -> D-alanyl-D-alanine zwitterion + Two disacharide linked murein units, tripeptide crosslinked tetrapeptide (A2pm->D-ala) (middle of chain)  (periplasm)
   Genes: KMAFMOPC_03217 or KMAFMOPC_02121 or KMAFMOPC_03005 or KMAFMOPC_02465 or KMAFMOPC_03329

499. Murein D,D-endopeptidase (murein3px4p) (periplasm)
   H2O + Two disacharide linked murein units, tripeptide crosslinked tetrapeptide (A2pm->D-ala) (middle of chain) -> Two linked disacharide tetrapeptide and tripeptide murein units (uncrosslinked, middle of chain)  (periplasm)
   Genes: KMAFMOPC_00976 or KMAFMOPC_01766 or KMAFMOPC_01958 or KMAFMOPC_02489 or KMAFMOPC_02278 or KMAFMOPC_01917 or KMAFMOPC_03769

500. Murein D,D-endopeptidase (murein5px4p) (periplasm)
   H2O + Two disacharide linked murein units, pentapeptide crosslinked tetrapeptide (A2pm->D-ala) (middle of chain) -> Two linked disacharide pentapeptide and tetrapeptide murein units (uncrosslinked, middle of chain)  (periplasm)
   Genes: KMAFMOPC_00976 or KMAFMOPC_01766 or KMAFMOPC_01958 or KMAFMOPC_01917 or KMAFMOPC_03769 or KMAFMOPC_02489 or KMAFMOPC_02278

501. Murein D,D-carboxypeptidase (murein5p4p) (periplasm)
   H2O + Two linked disacharide pentapeptide and tetrapeptide murein units (uncrosslinked, middle of chain) -> D-alanine + Two linked disacharide tetrapeptide murein units (uncrosslinked, middle of chain)  (periplasm)
   Genes: KMAFMOPC_03533 or KMAFMOPC_00976 or KMAFMOPC_03309 or KMAFMOPC_02079 or KMAFMOPC_01673 or KMAFMOPC_03769

502. Murein crosslinking transpeptidase 1A:(A2pm->D-ala) (periplasm)
   Three linked disacharide pentapeptide murein units (uncrosslinked, middle of chain) -> 2 D-alanine + Three disacharide linked murein units (pentapeptide crosslinked tetrapeptide (A2pm->D-ala) tetrapeptide corsslinked tetrapeptide (A2pm->D-ala)) (middle of chain)  (periplasm)
   Genes: (KMAFMOPC_03530 and KMAFMOPC_04094 and KMAFMOPC_00761) or (KMAFMOPC_03530 and KMAFMOPC_04094 and KMAFMOPC_04032)

503. Murein D,D-carboxypeptidase (murein5px4px4p) (periplasm)
   H2O + Three disacharide linked murein units (pentapeptide crosslinked tetrapeptide (A2pm->D-ala) tetrapeptide corsslinked tetrapeptide (A2pm->D-ala)) (middle of chain) -> D-alanine + Three disacharide linked murein units (tetrapeptide crosslinked tetrapeptide (A2pm->D-ala) & tetrapeptide corsslinked tetrapeptide (A2pm->D-ala)) (middle of chain)  (periplasm)
   Genes: KMAFMOPC_03533 or KMAFMOPC_00976 or KMAFMOPC_03309 or KMAFMOPC_02079 or KMAFMOPC_01673 or KMAFMOPC_03769

504. Murein D,D-endopeptidase (murein4px4px4p) (periplasm)
   H2O + Three disacharide linked murein units (tetrapeptide crosslinked tetrapeptide (A2pm->D-ala) & tetrapeptide corsslinked tetrapeptide (A2pm->D-ala)) (middle of chain) -> Three disacharide linked murein units (tetrapeptide crosslinked tetrapeptide (A2pm->D-ala), one uncrosslinked tetrapaptide) (middle of chain)  (periplasm)
   Genes: KMAFMOPC_00976 or KMAFMOPC_01766 or KMAFMOPC_01958 or KMAFMOPC_03769 or KMAFMOPC_01917 or KMAFMOPC_02489 or KMAFMOPC_02278

505. Murein lytic transglycosylase (murein4px4p4p) (periplasm)
   Three disacharide linked murein units (tetrapeptide crosslinked tetrapeptide (A2pm->D-ala), one uncrosslinked tetrapaptide) (middle of chain) -> N-Acetyl-D-glucosamine(anhydrous)N-Acetylmuramyl-tetrapeptide + Two disacharide linked murein units, tetrapeptide corsslinked tetrapeptide (A2pm->D-ala) (middle of chain)  (periplasm)
   Genes: KMAFMOPC_04184 or KMAFMOPC_01317 or KMAFMOPC_01434 or KMAFMOPC_02948 or KMAFMOPC_01196 or KMAFMOPC_01547 or KMAFMOPC_03969 or KMAFMOPC_03021

506. Murein crosslinking transpeptidase 1B:(A2pm->A2pm) (periplasm)
   Two linked disacharide pentapeptide murein units (uncrosslinked, middle of chain) -> D-alanyl-D-alanine zwitterion + Two disacharide linked murein units, pentapeptide corsslinked tripeptide (A2pm->A2pm) (middle of chain)  (periplasm)
   Genes: KMAFMOPC_02465 or KMAFMOPC_03217

507. Murein L,D-carboxypeptidase (murein5px3p) (periplasm)
   H2O + Two disacharide linked murein units, pentapeptide corsslinked tripeptide (A2pm->A2pm) (middle of chain) -> D-alanyl-D-alanine zwitterion + Two disacharide linked murein units, tripeptide crosslinked tripeptide (A2pm->A2pm) (middle of chain)  (periplasm)
   Genes: KMAFMOPC_03217 or KMAFMOPC_02121 or KMAFMOPC_03005 or KMAFMOPC_02465 or KMAFMOPC_03329

508. Murein L,D-endopeptidase (murein3px3p) (periplasm)
   H2O + Two disacharide linked murein units, tripeptide crosslinked tripeptide (A2pm->A2pm) (middle of chain) -> Two linked disacharide tripeptide murein units (uncrosslinked, middle of chain)  (periplasm)
   Genes: KMAFMOPC_01766

509. Murein L,D-endopeptidase (murein5px3p) (periplasm)
   H2O + Two disacharide linked murein units, pentapeptide corsslinked tripeptide (A2pm->A2pm) (middle of chain) -> Two linked disacharide pentapeptide and tripeptide murein units (uncrosslinked, middle of chain)  (periplasm)
   Genes: KMAFMOPC_01766

510. Murein D,D-carboxypeptidase (murein5p3p) (periplasm)
   H2O + Two linked disacharide pentapeptide and tripeptide murein units (uncrosslinked, middle of chain) -> D-alanine + Two linked disacharide tetrapeptide and tripeptide murein units (uncrosslinked, middle of chain)  (periplasm)
   Genes: KMAFMOPC_03533 or KMAFMOPC_00976 or KMAFMOPC_03309 or KMAFMOPC_02079 or KMAFMOPC_01673 or KMAFMOPC_03769

511. DsbC:glutathione thiotransferase
   Protein disulfide isomerase II (oxidized) + 2 glutathionate(1-) -> Protein disulfide isomerase II (reduced) + glutathione disulfide(2-)  (periplasm)
   Genes: KMAFMOPC_01265

512. DsbG:glutathione thiotransferase
   Periplasmic disulfide isomerase/thiol-disulphide oxidase (oxidized) + 2 glutathionate(1-) -> Periplasmic disulfide isomerase/thiol-disulphide oxidase (reduced) + glutathione disulfide(2-)  (periplasm)
   Genes: KMAFMOPC_03562

513. Phospholipase A2 (phosphatidylethanolamine, n-C14:1) (periplasm)
   H2O + Phosphatidylethanolamine (ditetradec-7-enoyl, n-C14:1) -> 1-Acyl-sn-glycero-3-phosphoethanolamine (n-C14:1) + hydron + myristoleate  (periplasm)
   Genes: KMAFMOPC_00297

514. Lysophospholipase L1 (2-acylglycerophosphoethanolamine, n-C14:1) (periplasm)
   1-Acyl-sn-glycero-3-phosphoethanolamine (n-C14:1) + H2O -> glycerophosphatidylethanolamine + hydron + myristoleate  (periplasm)
   Genes: KMAFMOPC_03652

515. Phospholipase A2 (phosphatidylethanolamine, n-C18:1) (periplasm)
   H2O + Phosphatidylethanolamine (dioctadec-11-enoyl, n-C18:1) -> 1-Acyl-sn-glycero-3-phosphoethanolamine (n-C18:1) + hydron + oleate  (periplasm)
   Genes: KMAFMOPC_00297

516. Lysophospholipase L1 (2-acylglycerophosphoethanolamine, n-C18:1) (periplasm)
   1-Acyl-sn-glycero-3-phosphoethanolamine (n-C18:1) + H2O -> glycerophosphatidylethanolamine + hydron + oleate  (periplasm)
   Genes: KMAFMOPC_03652

517. Phospholipase A2 (phosphatidylethanolamine, n-C14:0) (periplasm)
   H2O + Phosphatidylethanolamine (ditetradecanoyl, n-C14:0) -> 1-myristoyl-sn-glycero-3-phosphoethanolamine zwitterion + hydron + tetradecanoate  (periplasm)
   Genes: KMAFMOPC_00297

518. Murein D,D-carboxypeptidase (murein5p5p) (periplasm)
   H2O + Two linked disacharide pentapeptide murein units (uncrosslinked, middle of chain) -> D-alanine + Two linked disacharide pentapeptide and tetrapeptide murein units (uncrosslinked, middle of chain)  (periplasm)
   Genes: KMAFMOPC_03533 or KMAFMOPC_00976 or KMAFMOPC_03309 or KMAFMOPC_02079 or KMAFMOPC_01673 or KMAFMOPC_03769

519. N-Acetyl-D-glucosamine(anhydrous)N-Acetylmuramyl-tetrapeptide beta -1,4-N-acetylglucosaminidase
   N-Acetyl-D-glucosamine(anhydrous)N-Acetylmuramyl-tetrapeptide + H2O -> N-acetyl-D-glucosamine + 1,6-anhydrous-N-Acetylmuramyl-tetrapeptide  (cytosol)
   Genes: KMAFMOPC_03011

520. Anhydrous-N-Acetylmuramyl-tetrapeptide L,D-carboxypeptidase
   1,6-anhydrous-N-Acetylmuramyl-tetrapeptide + H2O -> D-alanine + 1,6-anhydrous-N-Acetylmuramyl-tripeptide  (cytosol)
   Genes: KMAFMOPC_02949

521. Anhydrous-N-Acetylmuramyl-tetrapeptide amidase
   1,6-anhydrous-N-Acetylmuramyl-tetrapeptide + H2O -> L-alanine-D-glutamate-meso-2,6-diaminoheptanedioate-D-alanine + 1,6-anhydro-N-acetyl-beta-muramate  (cytosol)
   Genes: KMAFMOPC_04070

522. Murein L,D-carboxypeptidase (murein5p5p) (periplasm)
   H2O + Two linked disacharide pentapeptide murein units (uncrosslinked, middle of chain) -> D-alanyl-D-alanine zwitterion + Two linked disacharide pentapeptide and tripeptide murein units (uncrosslinked, middle of chain)  (periplasm)
   Genes: KMAFMOPC_03005 or KMAFMOPC_02465 or KMAFMOPC_03329 or KMAFMOPC_03217 or KMAFMOPC_02121

523. Phosphatidylglycerol phosphate phosphatase (periplasm, n-C14:0)
   H2O + Phosphatidylglycerophosphate (didodecanoyl, n-C12:0) -> Phosphatidylglycerol (didodecanoyl, n-C12:0) + phosphate  (periplasm)
   Genes: KMAFMOPC_03727 or KMAFMOPC_02856

524. Phosphatidylglycerol phosphate phosphatase (periplasm, n-C18:1)
   H2O + Phosphatidylglycerophosphate (dioctadec-11-enoyl, n-C18:1) -> Phosphatidylglycerol (dioctadec-11-enoyl, n-C18:1) + phosphate  (periplasm)
   Genes: KMAFMOPC_03727 or KMAFMOPC_02856

525. Lysophospholipase L2 (2-acylglycerophosphoglycerol, n-C14:0)
   2-Acyl-sn-glycero-3-phosphoglycerol (n-C14:0) + H2O -> sn-glycero-3-phosphoglycerol(1-) + hydron + tetradecanoate  (cytosol)
   Genes: KMAFMOPC_00293

526. Lysophospholipase L2 (2-acylglycerophosphoglycerol, n-C16:0)
   2-Acyl-sn-glycero-3-phosphoglycerol (n-C16:0) + H2O -> sn-glycero-3-phosphoglycerol(1-) + hydron + hexadecanoate  (cytosol)
   Genes: KMAFMOPC_00293

527. Lysophospholipase L2 (2-acylglycerophosphoglycerol, n-C12:0)
   2-Acyl-sn-glycero-3-phosphoglycerol (n-C12:0) + H2O -> dodecanoate + sn-glycero-3-phosphoglycerol(1-) + hydron  (cytosol)
   Genes: KMAFMOPC_00293

528. Phosphoethanolamine transferase (c-C16:1)
   (Kdo)2-lipid A(6-) (E. coli) + Phosphatidylethanolamine (dihexadec-9enoyl, n-C16:1) -> 1,2-di-palmitoleoyl-2-sn-glycerol + Phosphoethanolamine KDO(2)-lipid (A)  (periplasm)
   Genes: KMAFMOPC_00577

529. Phosphatidylserine syntase (n-C16:0)
   CDP-dipalmitoyl-sn-glycerol(2-) + L-serine -> cytidine 5'-monophosphate(2-) + hydron + Phosphatidylserine (dihexadecanoyl, n-C16:0)  (cytosol)
   Genes: KMAFMOPC_01520

530. Phosphatidylglycerol phosphate phosphatase (periplasm, n-C16:1)
   H2O + Phosphatidylglycerophosphate (dihexadec-9-enoyl, n-C16:1) -> Phosphatidylglycerol (dihexadec-9-enoyl, n-C16:1) + phosphate  (periplasm)
   Genes: KMAFMOPC_03727 or KMAFMOPC_02856

531. Phospholipase A1 (phosphatidylethanolamine, n-C14:1) (periplasm)
   H2O + Phosphatidylethanolamine (ditetradec-7-enoyl, n-C14:1) -> 2-Acyl-sn-glycero-3-phosphoethanolamine (n-C14:1) + hydron + myristoleate  (periplasm)
   Genes: KMAFMOPC_00297

532. Lysophospholipase L2 (2-acylglycerophosphoethanolamine, n-C12:0)
   2-Acyl-sn-glycero-3-phosphoethanolamine (n-C12:0) + H2O -> dodecanoate + glycerophosphatidylethanolamine + hydron  (cytosol)
   Genes: KMAFMOPC_00293

533. Phospholipase A2 (phosphatidylethanolamine, n-C12:0) (periplasm)
   H2O + Phosphatidylethanolamine (didodecanoyl, n-C12:0) -> PE(12:0/0:0) + dodecanoate + hydron  (periplasm)
   Genes: KMAFMOPC_00297

534. Lysophospholipase L2 (2-acylglycerophosphotidate, n-C12:0)
   2-dodecanoyl-sn-glycerol 3-phosphate + H2O -> dodecanoate + sn-glycerol 3-phosphate(2-) + 2 hydron  (cytosol)
   Genes: KMAFMOPC_00293

535. Phospholipase A2 (phosphatidylethanolamine, n-C16:1) (periplasm)
   H2O + Phosphatidylethanolamine (dihexadec-9enoyl, n-C16:1) -> 1-Acyl-sn-glycero-3-phosphoethanolamine (n-C16:1) + hydron + palmitoleate  (periplasm)
   Genes: KMAFMOPC_00297

536. Lysophospholipase L1 (2-acylglycerophosphoethanolamine, n-C16:1) (periplasm)
   1-Acyl-sn-glycero-3-phosphoethanolamine (n-C16:1) + H2O -> glycerophosphatidylethanolamine + hydron + palmitoleate  (periplasm)
   Genes: KMAFMOPC_03652

537. Lysophospholipase L2 (2-acylglycerophosphotidate, n-C14:0)
   2-tetradecanoyl-sn-glycerol 3-phosphate + H2O -> sn-glycerol 3-phosphate(2-) + 2 hydron + tetradecanoate  (cytosol)
   Genes: KMAFMOPC_00293

538. Lysophospholipase L2 (2-acylglycerophosphotidate, n-C16:0)
   2-hexadecanoyl-sn-glycerol 3-phosphate + H2O -> sn-glycerol 3-phosphate(2-) + 2 hydron + hexadecanoate  (cytosol)
   Genes: KMAFMOPC_00293

539. Lysophospholipase L2 (2-acylglycerophosphotidate, n-C16:1)
   2-hexadec-9-enoyl-sn-glycerol 3-phosphate + H2O -> sn-glycerol 3-phosphate(2-) + 2 hydron + palmitoleate  (cytosol)
   Genes: KMAFMOPC_00293

540. Lysophospholipase L2 (2-acylglycerophosphotidate, n-C18:0)
   2-octadecanoyl-sn-glycerol 3-phosphate + H2O -> sn-glycerol 3-phosphate(2-) + 2 hydron + octadecanoate  (cytosol)
   Genes: KMAFMOPC_00293

541. Lysophospholipase L2 (2-acylglycerophosphotidate, n-C18:1)
   2-octadec-11-enoyl-sn-glycerol 3-phosphate + H2O -> sn-glycerol 3-phosphate(2-) + 2 hydron + oleate  (cytosol)
   Genes: KMAFMOPC_00293

542. Cyclic pyranopterin monophosphate synthase
   GTP(4-) + H2O -> Cyclic pyranopterin monophosphate + diphosphate(3-)  (cytosol)
   Genes: KMAFMOPC_03365 and KMAFMOPC_03367

543. Lipoate-ATP adenylate transferase
   ATP(4-) + (R)-lipoic acid -> Lipoyl-AMP + diphosphate(3-)  (cytosol)
   Genes: KMAFMOPC_04190

544. Lipoyl-adenylate protein ligase
   Lipoyl-AMP -> adenosine 5'-monophosphate(2-) + Lipoate (protein bound)  (cytosol)
   Genes: KMAFMOPC_04190

545. 1-O-Methyl-Beta-D-glucuronidase
   H2O + 1-O-methyl-Beta-D-glucuronate -> D-glucopyranuronate + methanol  (cytosol)
   Genes: KMAFMOPC_02528

546. Enterochelin Esterase (Fe containing)
   Fe-enterobactin + H2O -> 2-3-dihydroxybenzoylserine trimer-Fe-III  (cytosol)
   Genes: KMAFMOPC_03583

547. Fe(III)-(2,3-dihydroxybenzoylserine)3 reductase via NADPH
   2 2-3-dihydroxybenzoylserine trimer-Fe-III + NADPH(4-) -> 2 2-3-dihydroxybenzoylserine trimer + 2 iron(2+) + 3 hydron + NADP(3-)  (cytosol)
   Genes: KMAFMOPC_01088

548. tellurite methyltransferase
   (S)-S-adenosyl-L-methionine + tellurite -> S-adenosyl-L-homocysteine zwitterion + methanetelluronate(1-)  (cytosol)
   Genes: KMAFMOPC_02697

549. Phospho-AI-2 isomerase
   (2S)-2-hydroxy-3,4-diketopentyl phosphate(2-) -> 3-hydroxy-5-phosphonooxypentane-2,4-dione  (cytosol)
   Genes: KMAFMOPC_02602

550. ?-D-xyloside xylohydrolase
   H2O + Isoprimeverose -> D-glucopyranose + D-xylopyranose  (cytosol)
   Genes: KMAFMOPC_00465

551. Phosphoethanolamine transferase (c-C16:1)
   (Kdo)2-lipid A(6-) (E. coli) + Phosphatidylethanolamine (dioctadec-11-enoyl, n-C18:1) -> 1,2-di-[(11Z)-octadecenoyl]glycerol + Phosphoethanolamine KDO(2)-lipid (A)  (periplasm)
   Genes: KMAFMOPC_00577

552. Acid phosphatase (FMN)
   FMN + H2O -> phosphate + riboflavin  (periplasm)
   Genes: KMAFMOPC_03761

553. 2-hydroxycyclohepta-1,4,6-triene-1-carboxyl-CoA thioesterase
   2-hydroxycyclohepta-1,4,6-triene-1-carboxyl-CoA + H2O -> 2-hydroxycyclohepta-1,4,6-triene-1-carboxylate + coenzyme A(4-)  (cytosol)
   Genes: KMAFMOPC_02721

554. cyclic bis(3'->5')diguanylate 3'-guanylylhydrolase
   Ecoli_panGEMs__C16463 + H2O -> pGpG(3-)  (cytosol)
   Genes: KMAFMOPC_02322 and KMAFMOPC_03315 and KMAFMOPC_01916 and KMAFMOPC_01705 and KMAFMOPC_00595 and KMAFMOPC_00051 and KMAFMOPC_03689 and KMAFMOPC_02975

555. S-adenosyl-L-methionine:tRNA 5-(aminomethyl)-2-thiouridylate N-methyltransferase
   Ecoli_panGEMs__C11478 + (S)-S-adenosyl-L-methionine -> Ecoli_panGEMs__C04728 + S-adenosyl-L-homocysteine zwitterion  (cytosol)
   Genes: KMAFMOPC_01770

556. 6-carboxy-5,6,7,8-tetrahydropterin ammonia-lyase
   Ecoli_panGEMs__cph4 -> 7-carboxylato-7-deazaguanine + Ecoli_panGEMs__nh4  (cytosol)
   Genes: KMAFMOPC_01353

557. acyl-CoA:L-glutamine N-acyltransferase
   Ecoli_panGEMs__acoa + L-glutamine -> Ecoli_panGEMs__C02716 + coenzyme A(4-)  (cytosol)
   Genes: KMAFMOPC_01283

558. N4-acetylcytidine amidohydrolase
   Ecoli_panGEMs__C22293 + H2O -> acetate + cytidine  (cytosol)
   Genes: KMAFMOPC_01258

559. peptidylproline cis-trans-isomerase
   Ecoli_panGEMs__C03798 -> Ecoli_panGEMs__C03633  (cytosol)
   Genes: KMAFMOPC_00810 and KMAFMOPC_00793 and KMAFMOPC_00342 and KMAFMOPC_04350 and KMAFMOPC_04148 and KMAFMOPC_03621

560. ferrocytochrome-c:hydrogen-peroxide oxidoreductase
   2 Ecoli_panGEMs__focytcc553 + Ecoli_panGEMs__h2o2 -> 2 Ecoli_panGEMs__ficytc + 2 H2O  (cytosol)
   Genes: KMAFMOPC_00606

561. [Wnt]-O-(9Z)-hexadec-9-enoyl-L-serine acylhydrolase
   Ecoli_panGEMs__C21171 + H2O -> Ecoli_panGEMs__C08362 + Ecoli_panGEMs__C21172  (cytosol)
   Genes: KMAFMOPC_04372 and KMAFMOPC_03485

562. dolichyl beta-D-glucosyl-phosphate:alpha-D-Glc-(1->3)-alpha-D-Glc-(1->3)-alpha-D-Man-(1->2)-alpha-D-Man-(1->2)-alpha-D-Man-(1->3)-[alpha-D-Man-(1->2)-alpha-D-Man-(1->3)-[alpha-D-Man-(1->2)-alpha-D-Man-(1->6)]-alpha-D-Man-(1->6)]-beta-D-Man-(1->4)-beta-D-GlcNAc-(1->4)-alpha-D-GlcNAc-diphosphodolichol alpha-1,2-glucosyltransferase (configuration-retaining)
   Ecoli_panGEMs__G10599 + Ecoli_panGEMs__G10618 -> Ecoli_panGEMs__G00008 + Ecoli_panGEMs__G10622  (cytosol)
   Genes: KMAFMOPC_03780

563. CDP-diacylglycerol:phosphatidylglycerol diacylglycerolphosphotransferase (CMP-forming)
   Ecoli_panGEMs__cdpdag_cho + Ecoli_panGEMs__pglyc_cho -> Ecoli_panGEMs__clpn_cho + cytidine 5'-monophosphate(2-)  (cytosol)
   Genes: KMAFMOPC_03070

564. glutathione gamma-glutamyl cyclotransferase (5-oxo-L-proline producing)
   glutathionate(1-) -> Ecoli_panGEMs__5oxpro + L-cysteinylglycine zwitterion  (cytosol)
   Genes: KMAFMOPC_02766 and KMAFMOPC_02920

565. 2-O-(alpha-D-mannosyl)-3-phosphoglycerate phosphohydrolase
   Ecoli_panGEMs__C11516 + H2O -> Ecoli_panGEMs__manglyc + phosphate  (cytosol)
   Genes: KMAFMOPC_02155

566. Ferrichrome Fe(III)-loading reaction (spontaneous)
   iron(3+) + Ferrichrome minus Fe(III) -> Ferrichrome  (extracellular space)
   Genes: none (spontaneous)

567. Aerobactin Fe-loading reaction (spontaneous)
   aerobactinate(3-) + iron(3+) -> Aerobactin  (extracellular space)
   Genes: none (spontaneous)

568. Ferroxamine Fe3-loading reaction (spontaneous)
   iron(3+) + Ferroxamine minus Fe(3) -> Generic ferrioxamine-Fe-III  (extracellular space)
   Genes: none (spontaneous)

569. Enterobactin Fe(III) binding (spontaneous)
   enterobactin + iron(3+) -> Fe-enterobactin  (extracellular space)
   Genes: none (spontaneous)

570. Fe(III) hydroxamate Fe-loading reaction (spontaneaous)
   iron(3+) + Fe(III)hydoxamate, unloaded -> Fe(III)hydroxamate  (extracellular space)
   Genes: none (spontaneous)

571. Coprogen Fe-loading reaction (spontaneaous)
   Coprogen unloaded (no Fe(III)) + iron(3+) -> Coprogen  (extracellular space)
   Genes: none (spontaneous)

572. Dicitrate Fe(III) binding (spontaneous)
   2 citrate(3-) + iron(3+) -> Fe(III)dicitrate  (extracellular space)
   Genes: none (spontaneous)

573. 2,3-diaminopropionate amonnia lyase
   2,3-diaminopropionate + H2O -> 2 ammonium + pyruvate  (cytosol)
   Genes: GAP

574. O16 antigen polymerase (periplasm)
   2 O16 antigen undecaprenyl diphosphate -> hydron + (O16 antigen)x2 undecaprenyl diphosphate + ditrans,polycis-undecaprenyl diphosphate(3-)  (periplasm)
   Genes: GAP

575. O16 antigen polymerase (periplasm)
   (O16 antigen)x2 undecaprenyl diphosphate + O16 antigen undecaprenyl diphosphate -> hydron + (O16 antigen)x3 undecaprenyl diphosphate + ditrans,polycis-undecaprenyl diphosphate(3-)  (periplasm)
   Genes: GAP

576. O16 antigen polymerase (periplasm)
   (O16 antigen)x3 undecaprenyl diphosphate + O16 antigen undecaprenyl diphosphate -> hydron + (O16 antigen)x4 undecaprenyl diphosphate + ditrans,polycis-undecaprenyl diphosphate(3-)  (periplasm)
   Genes: GAP

577. O16 anitgen (x4) ligase (periplasm)
   Core oligosaccharide lipid A + (O16 antigen)x4 undecaprenyl diphosphate -> hydron + (O16 antigen)x4 core oligosaccharide lipid A + ditrans,polycis-undecaprenyl diphosphate(3-)  (periplasm)
   Genes: GAP

578. aconitase (half-reaction A, Citrate hydro-lyase)
   citrate(3-) <-> cis-aconitate(3-) + H2O  (cytosol)
   Genes: KMAFMOPC_04062 or KMAFMOPC_02858

579. Fe-enterobactin reduction via nadph
   2 Fe-enterobactin + NADPH(4-) -> 2 enterobactin + 2 iron(2+) + hydron + NADP(3-)  (cytosol)
   Genes: KMAFMOPC_01088

580. Ferric-dicitrate reductase via nadph
   2 Fe(III)dicitrate + NADPH(4-) -> 4 citrate(3-) + 2 iron(2+) + hydron + NADP(3-)  (cytosol)
   Genes: KMAFMOPC_01088